One subsystem of Clostridium_pasteurianum_BC1_SEED_model (Waschina/gapseqEval), a genome-scale metabolic model of Clostridium pasteurianum BC1: 4 reactions and 3 genes.
The model file names no subsystems; reactions are grouped by the subsystem or pathway that their identifiers have in BiGG, VMH, KEGG or MetaCyc, so a group may be only a fragment of its pathway.

1. rxn04779, EC 3.5.4.-
   H2O + H+ + Cyromazine <=> NH3 + N-Cyclopropylammeline  (cytosol_0)
   Genes: fig|86416.3.peg.4396

2. rxn04780, EC 3.5.4.-
   H2O + H+ + N-Cyclopropylammeline <=> NH3 + N-Cyclopropylammelide  (cytosol_0)
   Genes: fig|86416.3.peg.4396

3. rxn04781, EC 3.5.4.-
   H2O + H+ + N-Cyclopropylammelide <=> Cyanuric acid + Cyclopropylamine  (cytosol_0)
   Genes: fig|86416.3.peg.4396

4. biuret amidohydrolase, EC 3.5.1.84
   H2O + Biuret <=> NH3 + Allophanate  (cytosol_0)
   Genes: fig|86416.3.peg.1112 or fig|86416.3.peg.2431

Subsystem: Atrazine degradation